# Metabolic pathways - Psilocybe cubensis (magic mushroom) (part 5 of 7)
KEGG pathway pcub01100
Organism: Psilocybe cubensis (magic mushroom) (Eukaryotes > Fungi > Basidiomycetes > Agaricomycetes)
Derived from the reference map by orthology, which does not show that the pathway is active here.
Only part of this genome's gene assignments is listed here.

Further reactions
- (8S)-3',8-Cyclo-7,8-dihydroguanosine 5'-triphosphate <=> Precursor Z. (8S)-3',8-Cyclo-7,8-dihydroguanosine 5'-triphosphate + H2O <=> Precursor Z + Diphosphate (R11372, EC 4.6.1.17). Catalysed by GTP 3',8-cyclase / cyclic pyranopterin monophosphate synthase: JR316_0000315.
- 8-Amino-7-(carboxyamino)nonanoate <=> Dethiobiotin. 8-Amino-7-(carboxyamino)nonanoate + ATP <=> Dethiobiotin + ADP + Orthophosphate (R12934, EC 6.3.3.3). Catalysed by bifunctional dethiobiotin synthetase / spermidine---8-amino-7-oxononanoate transaminase: JR316_0006218.
- N-Acetyl-alpha-D-galactosamine 1-phosphate <=> UDP-N-acetyl-D-galactosamine. UTP + N-Acetyl-alpha-D-galactosamine 1-phosphate <=> Diphosphate + UDP-N-acetyl-D-galactosamine (R10183, EC 2.7.7.83). Catalysed by UDP-N-acetylglucosamine/UDP-N-acetylgalactosamine diphosphorylase: JR316_0000343.
- S-Adenosyl-L-homocysteine <=> L-Homocysteine. S-Adenosyl-L-homocysteine + H2O <=> Adenosine + L-Homocysteine (R00192, EC 3.13.2.1). Catalysed by adenosylhomocysteinase: JR316_0010106.
- 1D-myo-Inositol 3-phosphate <=> myo-Inositol. 1D-myo-Inositol 3-phosphate + H2O <=> myo-Inositol + Orthophosphate (R01187, EC 3.1.3.25). Catalysed by myo-inositol-1(or 4)-monophosphatase: JR316_0000531.
- Glycerone <=> Glycerone phosphate. ATP + Glycerone <=> ADP + Glycerone phosphate (R01011, EC 2.7.1.29). Catalysed by triose/dihydroxyacetone kinase / FAD-AMP lyase (cyclizing): JR316_0012701.
- N4-Acetylaminobutanal <=> 4-Acetamidobutanoate. N4-Acetylaminobutanal + NAD+ + H2O <=> 4-Acetamidobutanoate + NADH + H+ (R05050, EC 1.2.1.3). Catalysed by aldehyde dehydrogenase (NAD+): JR316_0000075, JR316_0005026, JR316_0006509, JR316_0007701, JR316_0007750, JR316_0007751, JR316_0008679, JR316_0011302, JR316_0011306.
- 5-Hydroxy-L-tryptophan <=> Serotonin. 5-Hydroxy-L-tryptophan <=> Serotonin + CO2 (R02701, EC 4.1.1.28). Catalysed by aromatic-L-amino-acid/L-tryptophan decarboxylase: JR316_0002046.
- (S)-Malate <=> Pyruvate + CO2. (S)-Malate + NADP+ <=> Pyruvate + CO2 + NADPH + H+ (R00216, EC 1.1.1.40). Catalysed by malate dehydrogenase (oxaloacetate-decarboxylating)(NADP+): JR316_0007099, JR316_0008865.
- D-erythro-3-Methylmalate <=> 2-Oxobutanoate. 2-Oxobutanoate + CO2 + NADH + H+ <=> D-erythro-3-Methylmalate + NAD+ (R00994, EC 1.1.1.85). Catalysed by 3-isopropylmalate dehydrogenase: JR316_0004650.
- L-Glyceraldehyde <=> Glycerol. L-Glyceraldehyde + NADPH + H+ <=> Glycerol + NADP+ (R10563, EC 1.1.1.372). Catalysed by L-glyceraldehyde reductase: JR316_0002526.
- [Lipoyl-carrier protein E2]-N6-octanoyl-L-lysine <=> Enzyme N6-(dihydrolipoyl)lysine. [Lipoyl-carrier protein E2]-N6-octanoyl-L-lysine + [Fe-S] cluster scaffold protein carrying a [4Fe-4S]2+ cluster + 2 S-Adenosyl-L-methionine + 2 Reduced [2Fe-2S] ferredoxin + 8 H+ <=> Enzyme N6-(dihydrolipoyl)lysine + [Fe-S] cluster scaffold protein + 2 Hydrogen sulfide + 4 Fe2+ + 2 L-Methionine + 2 5'-Deoxyadenosine + 2 Oxidized [2Fe-2S] ferredoxin (R12423, EC 2.8.1.8). Catalysed by lipoyl synthase: JR316_0000870.
- 2,5-Dioxopentanoate <=> 2-Oxoglutarate. 2,5-Dioxopentanoate + NADP+ + H2O <=> 2-Oxoglutarate + NADPH + H+ (R00264, EC 1.2.1.3). Catalysed by aldehyde dehydrogenase (NAD+): JR316_0000075, JR316_0005026, JR316_0006509, JR316_0007701, JR316_0007750, JR316_0007751, JR316_0008679, JR316_0011302, JR316_0011306.
- 5-(2-Hydroxyethyl)-4-methylthiazole <=> 4-Methyl-5-(2-phosphooxyethyl)thiazole. ATP + 5-(2-Hydroxyethyl)-4-methylthiazole <=> ADP + 4-Methyl-5-(2-phosphooxyethyl)thiazole (R04448, EC 2.7.1.50). Catalysed by thiamine-phosphate diphosphorylase / hydroxyethylthiazole kinase: JR316_0001840.
- 4-Amino-5-hydroxymethyl-2-methylpyrimidine <=> 4-Amino-2-methyl-5-(phosphooxymethyl)pyrimidine. ATP + 4-Amino-5-hydroxymethyl-2-methylpyrimidine <=> ADP + 4-Amino-2-methyl-5-(phosphooxymethyl)pyrimidine (R03471, EC 2.7.1.49). Catalysed by hydroxymethylpyrimidine/phosphomethylpyrimidine kinase / thiaminase: JR316_0003042.
- 4-Amino-5-hydroxymethyl-2-methylpyrimidine diphosphate + 4-Methyl-5-(2-phosphooxyethyl)thiazole <=> Thiamin monophosphate. 4-Amino-5-hydroxymethyl-2-methylpyrimidine diphosphate + 4-Methyl-5-(2-phosphooxyethyl)thiazole <=> Diphosphate + Thiamin monophosphate (R03223, EC 2.5.1.3). Catalysed by thiamine-phosphate diphosphorylase / hydroxyethylthiazole kinase: JR316_0001840.
- Phenylpyruvate <=> L-Phenylalanine. L-Phenylalanine + 2-Oxoglutarate <=> Phenylpyruvate + L-Glutamate (R00694, EC 2.6.1.1, 2.6.1.5, 2.6.1.57, 2.6.1.9). Catalysed by histidinol-phosphate aminotransferase: JR316_0009981; aromatic amino acid aminotransferase I / 2-aminoadipate transaminase: JR316_0005155; aspartate aminotransferase, cytoplasmic: JR316_0003721; aspartate aminotransferase, mitochondrial: JR316_0000950.
- Pectin <=> Pectate. Pectin + n H2O <=> n Methanol + Pectate (R02362, EC 3.1.1.11). Catalysed by pectinesterase: JR316_0006939.
- CDP-ethanolamine <=> Phosphatidylethanolamine. CDP-ethanolamine + 1,2-Diacyl-sn-glycerol <=> CMP + Phosphatidylethanolamine (R02057, EC 2.7.8.1). Catalysed by ethanolaminephosphotransferase: JR316_0000098.
- L-Glutamate 5-semialdehyde <=> L-Glutamate. L-Glutamate 5-semialdehyde + NADP+ + H2O <=> L-Glutamate + NADPH + H+ (R13148, EC 1.2.1.88). Catalysed by 1-pyrroline-5-carboxylate dehydrogenase: JR316_0004338.
- UDP-glucuronate <=> UDP-D-xylose. UDP-glucuronate <=> UDP-D-xylose + CO2 (R01384, EC 4.1.1.35). Catalysed by UDP-glucuronate decarboxylase: JR316_0004558.
- myo-Inositol <=> D-Glucuronate. myo-Inositol + Oxygen <=> D-Glucuronate + H2O (R01184, EC 1.13.99.1). Catalysed by inositol oxygenase: JR316_0009054.
- O-Acetyl-L-serine + Hydrogen sulfide <=> L-Cysteine. O-Acetyl-L-serine + Hydrogen sulfide <=> L-Cysteine + Acetate (R00897, EC 2.5.1.47). Catalysed by cysteine synthase: JR316_0002252, JR316_0002435; O-acetylhomoserine/O-acetylserine sulfhydrylase: JR316_0012334.
- N-Acylsphingosine <=> Glucosylceramide. UDP-glucose + N-Acylsphingosine <=> UDP + Glucosylceramide (R01497, EC 2.4.1.80). Catalysed by ceramide glucosyltransferase: JR316_0000654.
- Sphingosine 1-phosphate <=> Ethanolamine phosphate. Sphingosine 1-phosphate <=> Ethanolamine phosphate + Hexadecenal (R06516, EC 4.1.2.27). Catalysed by sphinganine-1-phosphate aldolase: JR316_0001791.
- Hexadecanoic acid <=> Palmitoyl-CoA. ATP + Hexadecanoic acid + CoA <=> AMP + Palmitoyl-CoA + Diphosphate (R01280, EC 6.2.1.3). Catalysed by long-chain-fatty-acid---CoA ligase: JR316_0002946, JR316_0003634, JR316_0010340, JR316_0010719, JR316_0010720.
- Ubiquinone + NADH + H+ => Ubiquinol + NAD+. Ubiquinone + NADH + H+ + 4 H+ <=> Ubiquinol + NAD+ + 4 H+ (R11945, EC 7.1.1.2). Catalysed by NADH dehydrogenase (ubiquinone) Fe-S protein 1: JR316_0012926; NADH dehydrogenase (ubiquinone) Fe-S protein 2: JR316_0000211; NADH dehydrogenase (ubiquinone) Fe-S protein 3: JR316_0001189; NADH dehydrogenase (ubiquinone) Fe-S protein 7: JR316_0002315; NADH dehydrogenase (ubiquinone) Fe-S protein 8: JR316_0004635; NADH dehydrogenase (ubiquinone) flavoprotein 1: JR316_0006670; NADH dehydrogenase (ubiquinone) flavoprotein 2: JR316_0003241.
- Ubiquinone + Succinate <=> Ubiquinol + Fumarate (R13223, EC 1.3.5.1). Catalysed by succinate dehydrogenase (ubiquinone) flavoprotein subunit: JR316_0003794; succinate dehydrogenase (ubiquinone) iron-sulfur subunit: JR316_0011862.
- D-Ribose 5-phosphate <=> 5-Phospho-alpha-D-ribose 1-diphosphate. ATP + D-Ribose 5-phosphate <=> AMP + 5-Phospho-alpha-D-ribose 1-diphosphate (R01049, EC 2.7.6.1). Catalysed by ribose-phosphate pyrophosphokinase: JR316_0001008.
- (Glc)3 (GlcNAc)2 (Man)9 (PP-Dol)1 + Protein asparagine <=> Dolichyl diphosphate + (Glc)3 (GlcNAc)2 (Man)9 (Asn)1. Protein asparagine + G00008 <=> Dolichyl diphosphate + G00009 (R05976, EC 2.4.99.18). Catalysed by dolichyl-diphosphooligosaccharide---protein glycosyltransferase: JR316_0007846; dolichyl-diphosphooligosaccharide---protein glycosyltransferase subunit 1 (ribophorin I): JR316_0004742.
- D-Ribose 5-phosphate + D-Glyceraldehyde 3-phosphate + L-Glutamine <=> Pyridoxal phosphate. D-Ribose 5-phosphate + D-Glyceraldehyde 3-phosphate + L-Glutamine <=> Pyridoxal phosphate + L-Glutamate + 3 H2O + Orthophosphate (R10089, EC 4.3.3.6). Catalysed by pyridoxal 5'-phosphate synthase pdxS subunit: JR316_0003478; pyridoxal 5'-phosphate synthase pdxT subunit: JR316_0005304.
- 2-Oxoadipate <=> Glutaryl-CoA. 2-Oxoadipate + CoA + NAD+ <=> Glutaryl-CoA + CO2 + NADH + H+ (R01933, EC 1.2.1.-). Catalysed by dihydrolipoyl dehydrogenase: JR316_0011840; 2-oxoglutarate dehydrogenase E2 component (dihydrolipoamide succinyltransferase): JR316_0008933; 2-oxoadipate dehydrogenase E1 component: JR316_0008654.
- 3-Oxostearoyl-[acp] <=> (3R)-3-Hydroxyoctadecanoyl-[acyl-carrier protein]. 3-Oxostearoyl-[acp] + NADPH + H+ <=> (3R)-3-Hydroxyoctadecanoyl-[acyl-carrier protein] + NADP+ (R07763, EC 1.1.1.100). Catalysed by 3-oxoacyl-[acyl-carrier protein] reductase: JR316_0001387, JR316_0009650.
- Hexadecanoic acid <=> Palmitoyl-CoA. Palmitoyl-CoA + H2O <=> CoA + Hexadecanoic acid (R01274, EC 3.1.2.22). Catalysed by palmitoyl-protein thioesterase: JR316_0002172.
- Retinol <=> Retinal. Retinol + NAD+ <=> Retinal + NADH + H+ (R02124, EC 1.1.1.1). Catalysed by S-(hydroxymethyl)glutathione dehydrogenase / alcohol dehydrogenase: JR316_0004541; alcohol dehydrogenase, propanol-preferring: JR316_0008859.
- Acetoacetyl-CoA <=> Acetoacetate. Succinyl-CoA + Acetoacetate <=> Succinate + Acetoacetyl-CoA (R00410, EC 2.8.3.5). Catalysed by 3-oxoacid CoA-transferase: JR316_0004496.
- Acetoacetyl-CoA <=> Acetoacetate. ATP + Acetoacetate + CoA <=> AMP + Diphosphate + Acetoacetyl-CoA (R01357, EC 6.2.1.16). Catalysed by acetoacetyl-CoA synthetase: JR316_0002457, JR316_0004773.
- Acetoacetyl-CoA <=> (S)-3-Hydroxybutanoyl-CoA. (S)-3-Hydroxybutanoyl-CoA + NADP+ <=> Acetoacetyl-CoA + NADPH + H+ (R01976, EC 1.1.1.157). Catalysed by 3-hydroxybutyryl-CoA dehydrogenase: JR316_0002562.
- Episterol <=> 5,7,24(28)-Ergostatrienol. Episterol + 2 Ferrocytochrome b5 + Oxygen + 2 H+ <=> 5,7,24(28)-Ergostatrienol + 2 Ferricytochrome b5 + 2 H2O (R07505). Catalysed by Delta7-sterol 5-desaturase: JR316_0005992.
- Carnosine <=> beta-Alanyl-N(pi)-methyl-L-histidine. S-Adenosyl-L-methionine + Carnosine <=> S-Adenosyl-L-homocysteine + beta-Alanyl-N(pi)-methyl-L-histidine (R02144, EC 2.1.1.22). Catalysed by carnosine N-methyltransferase: JR316_0012955.
- 3-Oxopropanoate <=> beta-Alanine. beta-Alanine + 2-Oxoglutarate <=> 3-Oxopropanoate + L-Glutamate (R00908, EC 2.6.1.19). Catalysed by 4-aminobutyrate aminotransferase: JR316_0006516.
- Propanoyl-CoA <=> 2-Methylacetoacetyl-CoA. Propanoyl-CoA + Acetyl-CoA <=> CoA + 2-Methylacetoacetyl-CoA (R00927, EC 2.3.1.16). Catalysed by acetyl-CoA acyltransferase 1: JR316_0008480, JR316_0008519.
- 2,5-Dichloro-4-oxohex-2-enedioate <=> 2,5-Dichloro-carboxymethylenebut-2-en-4-olide. 2,5-Dichloro-carboxymethylenebut-2-en-4-olide + H2O <=> 2,5-Dichloro-4-oxohex-2-enedioate (R06835, EC 3.1.1.45). Catalysed by carboxymethylenebutenolidase: JR316_0000954, JR316_0001823.
- L-Glutamate <=> L-Glutamine. L-Glutamine + H2O <=> L-Glutamate + Ammonia (R00256, EC 6.3.5.5). Catalysed by carbamoyl-phosphate synthase large subunit: JR316_0002392; carbamoyl-phosphate synthase small subunit: JR316_0001938; carbamoyl-phosphate synthase / aspartate carbamoyltransferase: JR316_0012332.
- 2-Oxoglutaramate <=> 2-Oxoglutarate. 2-Oxoglutaramate + H2O <=> 2-Oxoglutarate + Ammonia (R00269, EC 3.5.1.3). Catalysed by omega-amidase: JR316_0003273.
- 2-Oxoglutarate <=> L-Glutamate. 2 L-Glutamate + NAD+ <=> L-Glutamine + 2-Oxoglutarate + NADH + H+ (R00093, EC 1.4.1.14). Catalysed by glutamate synthase (NADH): JR316_0003626.
- L-Glutamate <=> (S)-1-Pyrroline-5-carboxylate. (S)-1-Pyrroline-5-carboxylate + NAD+ + 2 H2O <=> L-Glutamate + NADH + H+ (R00707, EC 1.2.1.88). Catalysed by 1-pyrroline-5-carboxylate dehydrogenase: JR316_0004338.
- 2-Oxoglutarate <=> L-Glutamate. L-Glutamate + NAD+ + H2O <=> 2-Oxoglutarate + Ammonia + NADH + H+ (R00243, EC 1.4.1.2). Catalysed by glutamate dehydrogenase: JR316_0006848.
- Glyoxylate <=> Glycolate. Glycolate + NADP+ <=> Glyoxylate + NADPH + H+ (R00465, EC 1.1.1.79). Catalysed by glyoxylate/hydroxypyruvate reductase: JR316_0010062.
- Glyoxylate <=> (4R)-4-Hydroxy-2-oxoglutarate. (4R)-4-Hydroxy-2-oxoglutarate <=> Pyruvate + Glyoxylate (R00471, EC 4.1.3.16). Catalysed by 4-hydroxy-2-oxoglutarate aldolase: JR316_0006081.
- (4R)-4-Hydroxy-2-oxoglutarate <=> L-erythro-4-Hydroxyglutamate. L-erythro-4-Hydroxyglutamate + 2-Oxoglutarate <=> (4R)-4-Hydroxy-2-oxoglutarate + L-Glutamate (R05052, EC 2.6.1.1). Catalysed by aspartate aminotransferase, cytoplasmic: JR316_0003721; aspartate aminotransferase, mitochondrial: JR316_0000950.
- L-erythro-4-Hydroxyglutamate <=> L-1-Pyrroline-3-hydroxy-5-carboxylate. L-1-Pyrroline-3-hydroxy-5-carboxylate + NAD+ + 2 H2O <=> L-erythro-4-Hydroxyglutamate + NADH + H+ (R04444, EC 1.2.1.88). Catalysed by 1-pyrroline-5-carboxylate dehydrogenase: JR316_0004338.
- L-erythro-4-Hydroxyglutamate <=> L-1-Pyrroline-3-hydroxy-5-carboxylate. L-1-Pyrroline-3-hydroxy-5-carboxylate + NADP+ + 2 H2O <=> L-erythro-4-Hydroxyglutamate + NADPH + H+ (R04445, EC 1.2.1.88). Catalysed by 1-pyrroline-5-carboxylate dehydrogenase: JR316_0004338.
- L-erythro-4-Hydroxyglutamate <=> L-4-Hydroxyglutamate semialdehyde. L-erythro-4-Hydroxyglutamate + NADH + H+ <=> L-4-Hydroxyglutamate semialdehyde + NAD+ + H2O (R05051, EC 1.2.1.88). Catalysed by 1-pyrroline-5-carboxylate dehydrogenase: JR316_0004338.
- L-Serine + Glyoxylate <=> Glycine + Hydroxypyruvate. L-Serine + Pyruvate <=> Hydroxypyruvate + L-Alanine (R00585, EC 2.6.1.51). Catalysed by alanine-glyoxylate transaminase / serine-glyoxylate transaminase / serine-pyruvate transaminase: JR316_0008261, JR316_0008265.
- Pyridoxine <=> Pyridoxine phosphate. ATP + Pyridoxine <=> ADP + Pyridoxine phosphate (R01909, EC 2.7.1.35). Catalysed by pyridoxine kinase: JR316_0007837.
- Pyridoxine <=> Pyridoxine phosphate. Pyridoxine + Orthophosphate <=> Pyridoxine phosphate + H2O (R01911, EC 3.1.3.74). Catalysed by pyridoxal phosphate phosphatase PHOSPHO2: JR316_0002027.
- Glycine <=> L-Threonine. L-Threonine <=> Glycine + Acetaldehyde (R00751, EC 4.1.2.48). Catalysed by threonine aldolase: JR316_0001212, JR316_0001749.
- Pyruvate <=> (S)-Lactate. (S)-Lactate + 2 Ferricytochrome c <=> Pyruvate + 2 Ferrocytochrome c + 2 H+ (R00196, EC 1.1.2.3). Catalysed by L-lactate dehydrogenase (cytochrome): JR316_0000860, JR316_0002487, JR316_0002489.
- (S)-Lactate <=> Acetate. (S)-Lactate + Oxygen <=> Acetate + CO2 + H2O (R00319, EC 1.13.12.4). Catalysed by lactate 2-monooxygenase: JR316_0006975.
- Acetate <=> Acetyl-CoA. Acetyl-CoA + H2O <=> CoA + Acetate (R00227, EC 3.1.2.1). Catalysed by acetyl-CoA hydrolase: JR316_0001544, JR316_0009903.
- Acetate <=> Acetyl adenylate. ATP + Acetate <=> Diphosphate + Acetyl adenylate (R00316, EC 6.2.1.1). Catalysed by acetyl-CoA synthetase: JR316_0012920.
- Acetyl adenylate <=> Acetyl-CoA. Acetyl adenylate + CoA <=> AMP + Acetyl-CoA (R00236, EC 6.2.1.1). Catalysed by acetyl-CoA synthetase: JR316_0012920.
- Acetaldehyde <=> Acetate. Acetaldehyde + NAD+ + H2O <=> Acetate + NADH + H+ (R00710, EC 1.2.1.3). Catalysed by aldehyde dehydrogenase (NAD+): JR316_0000075, JR316_0005026, JR316_0006509, JR316_0007701, JR316_0007750, JR316_0007751, JR316_0008679, JR316_0011302, JR316_0011306.
- Pyruvate <=> (R)-Lactate. (R)-Lactate + 2 Ferricytochrome c <=> Pyruvate + 2 Ferrocytochrome c + 2 H+ (R00197, EC 1.1.2.4). Catalysed by D-lactate dehydrogenase (cytochrome): JR316_0003614, JR316_0007496, JR316_0007498.
- Pyruvate <=> Acetyl-CoA. Pyruvate + CoA + NAD+ <=> Acetyl-CoA + CO2 + NADH + H+ (R00209, EC 1.2.1.104). Catalysed by pyruvate dehydrogenase E1 component subunit alpha: JR316_0000149, JR316_0004072, JR316_0011702; pyruvate dehydrogenase E1 component subunit beta: JR316_0004819; dihydrolipoyl dehydrogenase: JR316_0011840; pyruvate dehydrogenase E2 component (dihydrolipoyllysine-residue acetyltransferase): JR316_0000874.
- Pyruvate <=> L-Cysteine. L-Cysteine + H2O <=> Hydrogen sulfide + Pyruvate + Ammonia (R00782, EC 4.4.1.1). Catalysed by cystathionine gamma-lyase: JR316_0010297.
- L-Cystine <=> Thiocysteine. L-Cystine + H2O <=> Pyruvate + Ammonia + Thiocysteine (R02408, EC 4.4.1.1). Catalysed by cystathionine gamma-lyase: JR316_0010297.
- L-Cysteate <=> 3-Sulfopyruvate. L-Cysteate + 2-Oxoglutarate <=> 3-Sulfopyruvate + L-Glutamate (R02433, EC 2.6.1.1). Catalysed by aspartate aminotransferase, cytoplasmic: JR316_0003721; aspartate aminotransferase, mitochondrial: JR316_0000950.
- Pyruvate <=> Mercaptopyruvate. Mercaptopyruvate + Thioredoxin <=> Hydrogen sulfide + Pyruvate + Thioredoxin disulfide (R03105, EC 2.8.1.2). Catalysed by thiosulfate/3-mercaptopyruvate sulfurtransferase: JR316_0001223.
- 3-Sulfinylpyruvate <=> 3-Sulfino-L-alanine. 3-Sulfino-L-alanine + 2-Oxoglutarate <=> 3-Sulfinylpyruvate + L-Glutamate (R02619, EC 2.6.1.1). Catalysed by aspartate aminotransferase, cytoplasmic: JR316_0003721; aspartate aminotransferase, mitochondrial: JR316_0000950.
- L-Cysteine + [Enzyme]-cysteine <=> [Enzyme]-S-sulfanylcysteine. [Enzyme]-cysteine + L-Cysteine <=> [Enzyme]-S-sulfanylcysteine + L-Alanine (R07460, EC 2.8.1.7). Catalysed by cysteine desulfurase: JR316_0003436.
- 3-Sulfino-L-alanine <=> Hypotaurine. 3-Sulfino-L-alanine <=> Hypotaurine + CO2 (R02466, EC 4.1.1.15). Catalysed by glutamate decarboxylase: JR316_0003203, JR316_0009921.
- Taurine <=> L-Cysteate. L-Cysteate <=> Taurine + CO2 (R01682, EC 4.1.1.15). Catalysed by glutamate decarboxylase: JR316_0003203, JR316_0009921.
- Pyruvate <=> (R)-Lactate. Pyruvate + (R)-2-Hydroxyglutarate <=> (R)-Lactate + 2-Oxoglutarate (R11593, EC 1.1.99.40). Catalysed by (R)-2-hydroxyglutarate---pyruvate transhydrogenase: JR316_0000843.
- Mercaptopyruvate <=> L-Cysteine. L-Cysteine + 2-Oxoglutarate <=> Mercaptopyruvate + Glutamate (R00896, EC 2.6.1.1). Catalysed by aspartate aminotransferase, cytoplasmic: JR316_0003721; aspartate aminotransferase, mitochondrial: JR316_0000950.
- Phosphoenolpyruvate <=> Pyruvate. Nucleoside triphosphate + Pyruvate <=> NDP + Phosphoenolpyruvate (R02320, EC 2.7.1.40). Catalysed by pyruvate kinase: JR316_0001110.
- Glyoxylate <=> Glycolate. Glycolate + NAD+ <=> Glyoxylate + NADH + H+ (R00717, EC 1.1.1.26). Catalysed by glyoxylate reductase: JR316_0002381.
- 2-Oxoglutarate <=> Succinyl-CoA. 2-Oxoglutarate + CoA + NAD+ <=> Succinyl-CoA + CO2 + NADH + H+ (R08549, EC 1.2.1.105). Catalysed by 2-oxoglutarate dehydrogenase E1 component: JR316_0006754; dihydrolipoyl dehydrogenase: JR316_0011840; 2-oxoglutarate dehydrogenase E2 component (dihydrolipoamide succinyltransferase): JR316_0008933.
- trans,trans-Farnesyl diphosphate <=> Squalene. 2 trans,trans-Farnesyl diphosphate + NADPH + H+ <=> Squalene + 2 Diphosphate + NADP+ (R06223, EC 2.5.1.21). Catalysed by farnesyl-diphosphate farnesyltransferase: JR316_0007733.
- Lanosterol <=> 4,4-Dimethyl-5alpha-cholesta-8,14,24-trien-3beta-ol. Lanosterol + 6 Reduced ferredoxin + 6 H+ + 3 Oxygen <=> 4,4-Dimethyl-5alpha-cholesta-8,14,24-trien-3beta-ol + Formate + 6 Oxidized ferredoxin + 4 H2O (R12323, EC 1.14.15.36). Catalysed by sterol 14alpha-demethylase: JR316_0005821, JR316_0009091, JR316_0010058.
- Succinate semialdehyde <=> 2,4-Dihydroxyhept-2-enedioate. Succinate semialdehyde + Pyruvate <=> 2,4-Dihydroxyhept-2-enedioate (R01647, EC 4.1.2.52). Catalysed by 4-hydroxy-2-oxoheptanedioate aldolase: JR316_0010292.
- 2-Methylpropanoyl-CoA <=> 2-Methylprop-2-enoyl-CoA. 2-Methylpropanoyl-CoA + Acceptor <=> 2-Methylprop-2-enoyl-CoA + Reduced acceptor (R02661, EC 1.3.8.5, 1.3.8.7). Catalysed by acyl-CoA dehydrogenase: JR316_0004712; short-chain 2-methylacyl-CoA dehydrogenase: JR316_0005128.
- 2-Methylprop-2-enoyl-CoA <=> (S)-3-Hydroxyisobutyryl-CoA. 2-Methylprop-2-enoyl-CoA + H2O <=> (S)-3-Hydroxyisobutyryl-CoA (R04224, EC 4.2.1.17). Catalysed by enoyl-CoA hydratase: JR316_0002136.
- (S)-3-Hydroxyisobutyryl-CoA <=> (S)-3-Hydroxyisobutyrate. (S)-3-Hydroxyisobutyryl-CoA + H2O <=> CoA + (S)-3-Hydroxyisobutyrate (R05064, EC 3.1.2.4). Catalysed by 3-hydroxyisobutyryl-CoA hydrolase: JR316_0003439.
- (S)-3-Hydroxyisobutyrate <=> (S)-Methylmalonate semialdehyde. (S)-3-Hydroxyisobutyrate + NAD+ <=> (S)-Methylmalonate semialdehyde + NADH + H+ (R05066, EC 1.1.1.31). Catalysed by 3-hydroxyisobutyrate dehydrogenase: JR316_0003663.
- (S)-Methylmalonate semialdehyde <=> Propanoyl-CoA. (S)-Methylmalonate semialdehyde + CoA + NAD+ <=> Propanoyl-CoA + CO2 + NADH + H+ (R00935, EC 1.2.1.27). Catalysed by malonate-semialdehyde dehydrogenase (acetylating) / methylmalonate-semialdehyde dehydrogenase: JR316_0000667.
- (S)-Methylmalonate semialdehyde <=> Methylmalonate. (S)-Methylmalonate semialdehyde + NAD+ + H2O <=> Methylmalonate + NADH + H+ (R03869, EC 1.2.1.3). Catalysed by aldehyde dehydrogenase (NAD+): JR316_0000075, JR316_0005026, JR316_0006509, JR316_0007701, JR316_0007750, JR316_0007751, JR316_0008679, JR316_0011302, JR316_0011306.
- Phosphatidylcholine <=> Phosphatidate. Phosphatidylcholine + H2O <=> Phosphatidate + Choline (R01310, EC 3.1.4.4). Catalysed by phospholipase D1/2: JR316_0007113, JR316_0012144.
- 2-Phenylacetamide <=> Phenylacetic acid. 2-Phenylacetamide + H2O <=> Phenylacetic acid + Ammonia (R02540, EC 3.5.1.4). Catalysed by amidase: JR316_0000349, JR316_0000908, JR316_0008001, JR316_0012830, JR316_0012863, JR316_0013354.
- 3-Fumarylpyruvate <=> Fumarate + Pyruvate. 3-Fumarylpyruvate + H2O <=> Fumarate + Pyruvate (R01085, EC 3.7.1.5). Catalysed by acylpyruvate hydrolase: JR316_0003950.
- L-Phenylalanine <=> Phenethylamine. L-Phenylalanine <=> Phenethylamine + CO2 (R00699, EC 4.1.1.28). Catalysed by aromatic-L-amino-acid/L-tryptophan decarboxylase: JR316_0002046.
- L-Tyrosine + 3,4-Dihydroxy-L-phenylalanine <=> Dopaquinone. 3,4-Dihydroxy-L-phenylalanine + L-Tyrosine + Oxygen <=> Dopaquinone + 3,4-Dihydroxy-L-phenylalanine + H2O (R02078, EC 1.14.18.1). Catalysed by tyrosinase: JR316_0009949.
- Mandelonitrile <=> Prunasin. Prunasin + H2O <=> Mandelonitrile + D-Glucose (R02558, EC 3.2.1.21). Catalysed by beta-glucosidase: JR316_0003081, JR316_0009947, JR316_0009995, JR316_0012909; beta-glucosidase: JR316_0002907, JR316_0003270, JR316_0004618, JR316_0005437, JR316_0010704.
- Prunasin <=> Amygdalin. Prunasin + D-Glucose <=> Amygdalin + H2O (R02985, EC 3.2.1.21). Catalysed by beta-glucosidase: JR316_0003081, JR316_0009947, JR316_0009995, JR316_0012909; beta-glucosidase: JR316_0002907, JR316_0003270, JR316_0004618, JR316_0005437, JR316_0010704.
- Quercetin <=> Isoquercitrin. Isoquercitrin + H2O <=> Quercetin + beta-D-Glucose (R13065, EC 3.2.1.21). Catalysed by beta-glucosidase: JR316_0002907, JR316_0003270, JR316_0004618, JR316_0005437, JR316_0010704.
- D-Ribulose 5-phosphate <=> D-Ribulose. ATP + D-Ribulose <=> ADP + D-Ribulose 5-phosphate (R01526, EC 2.7.1.47). Catalysed by D-ribulokinase: JR316_0005191.
- GDP <=> GTP. GTP + Pyruvate <=> GDP + Phosphoenolpyruvate (R00430, EC 2.7.1.40). Catalysed by pyruvate kinase: JR316_0001110.
- Xanthosine 5'-phosphate <=> Xanthosine. Xanthosine 5'-phosphate + H2O <=> Xanthosine + Orthophosphate (R02719, EC 3.1.3.5). Catalysed by 5'-nucleotidase: JR316_0003659.
- Xanthosine <=> Xanthine. Xanthosine + Orthophosphate <=> Xanthine + alpha-D-Ribose 1-phosphate (R02297, EC 2.4.2.1). Catalysed by purine-nucleoside phosphorylase: JR316_0013115.
- dGTP <=> dGMP. dGTP + H2O <=> dGMP + Diphosphate (R01855, EC 3.6.1.-). Catalysed by XTP/dITP diphosphohydrolase: JR316_0004367.
- Deoxyguanosine <=> dGMP. dGMP + H2O <=> Deoxyguanosine + Orthophosphate (R01968, EC 3.1.3.5, 3.1.3.89). Catalysed by 5'-nucleotidase: JR316_0003659; 5'-deoxynucleotidase: JR316_0008412, JR316_0008454.
- Deoxyguanosine <=> Guanine. Deoxyguanosine + Orthophosphate <=> Guanine + 2-Deoxy-D-ribose 1-phosphate (R01969, EC 2.4.2.1). Catalysed by purine-nucleoside phosphorylase: JR316_0013115.
- Dihydrofolate <=> Folate. Dihydrofolate + NAD+ <=> Folate + NADH + H+ (R02235, EC 1.5.1.3). Catalysed by dihydrofolate reductase: JR316_0001019.
- Folate <=> Tetrahydrofolate. Tetrahydrofolate + 2 NAD+ <=> Folate + 2 NADH + 2 H+ (R00937, EC 1.5.1.3). Catalysed by dihydrofolate reductase: JR316_0001019.
- 5,10-Methylenetetrahydrofolate <=> 5-Methyltetrahydrofolate. 5-Methyltetrahydrofolate + NADP+ <=> 5,10-Methylenetetrahydrofolate + NADPH + H+ (R01224, EC 1.5.1.53). Catalysed by methylenetetrahydrofolate reductase (NADPH): JR316_0003599, JR316_0008028.
- Tetrahydrofolate <=> 5,10-Methenyltetrahydrofolate. 5'-Phosphoribosylglycinamide + 5,10-Methenyltetrahydrofolate + H2O <=> 5'-Phosphoribosyl-N-formylglycinamide + Tetrahydrofolate (R04326, EC 2.1.2.2). Catalysed by phosphoribosylglycinamide formyltransferase: JR316_0008740.
- Folate <=> Tetrahydrofolate. Tetrahydrofolate + 2 NADP+ <=> Folate + 2 NADPH + 2 H+ (R00940, EC 1.5.1.3). Catalysed by dihydrofolate reductase: JR316_0001019.
- Dihydrofolate <=> Folate. Dihydrofolate + NADP+ <=> Folate + NADPH + H+ (R02236, EC 1.5.1.3). Catalysed by dihydrofolate reductase: JR316_0001019.
- Thiosulfate <=> Sulfite. Thiosulfate + Cyanide ion <=> Sulfite + Thiocyanate (R01931, EC 2.8.1.1). Catalysed by thiosulfate/3-mercaptopyruvate sulfurtransferase: JR316_0001223.
- AMP <=> Adenosine. ATP + Adenosine <=> ADP + AMP (R00185, EC 2.7.1.20). Catalysed by adenosine kinase: JR316_0000265.
- Adenosine <=> Adenine. Adenosine + Orthophosphate <=> Adenine + alpha-D-Ribose 1-phosphate (R01561, EC 2.4.2.1). Catalysed by purine-nucleoside phosphorylase: JR316_0013115.
- AMP <=> Adenine. AMP + Diphosphate <=> Adenine + 5-Phospho-alpha-D-ribose 1-diphosphate (R00190, EC 2.4.2.7). Catalysed by adenine phosphoribosyltransferase: JR316_0005016.
- dATP <=> dADP. dATP + Pyruvate <=> dADP + Phosphoenolpyruvate (R01138, EC 2.7.1.40). Catalysed by pyruvate kinase: JR316_0001110.
- dADP <=> dAMP. ATP + dAMP <=> ADP + dADP (R01547, EC 2.7.4.3). Catalysed by adenylate kinase: JR316_0003053; adenylate kinase: JR316_0000854.
- dAMP <=> Deoxyadenosine. dAMP + H2O <=> Deoxyadenosine + Orthophosphate (R02088, EC 3.1.3.5, 3.1.3.89). Catalysed by 5'-nucleotidase: JR316_0003659; 5'-deoxynucleotidase: JR316_0008412, JR316_0008454.
- Deoxyadenosine <=> Deoxyinosine. Deoxyadenosine + H2O <=> Deoxyinosine + Ammonia (R02556, EC 3.5.4.4). Catalysed by adenosine deaminase CECR1: JR316_0003358.
- Deoxyadenosine <=> Adenine. Deoxyadenosine + Orthophosphate <=> Adenine + 2-Deoxy-D-ribose 1-phosphate (R02557, EC 2.4.2.1). Catalysed by purine-nucleoside phosphorylase: JR316_0013115.
- Sulfite <=> Sulfate. Sulfite + Oxygen + H2O <=> Sulfate + Hydrogen peroxide (R00533, EC 1.8.3.1). Catalysed by sulfite oxidase: JR316_0006069, JR316_0007283.
- Hydrogen sulfide <=> S-Sulfanylglutathione. Hydrogen sulfide + Glutathione + Quinone <=> S-Sulfanylglutathione + Hydroquinone (R11929, EC 1.8.5.8). Catalysed by eukaryotic sulfide quinone oxidoreductase: JR316_0003779.
- L-Methionine <=> L-Methionine S-oxide. L-Methionine + Thioredoxin disulfide + H2O <=> L-Methionine S-oxide + Thioredoxin (R02025, EC 1.8.4.14). Catalysed by L-methionine (R)-S-oxide reductase: JR316_0001988.
- 1-(5'-Phosphoribosyl)-5-amino-4-imidazolecarboxamide <=> 5-Amino-4-imidazolecarboxyamide. 1-(5'-Phosphoribosyl)-5-amino-4-imidazolecarboxamide + Diphosphate <=> 5-Amino-4-imidazolecarboxyamide + 5-Phospho-alpha-D-ribose 1-diphosphate (R04378, EC 2.4.2.7). Catalysed by adenine phosphoribosyltransferase: JR316_0005016.
- Hypoxanthine <=> Deoxyinosine. Deoxyinosine + Orthophosphate <=> Hypoxanthine + 2-Deoxy-D-ribose 1-phosphate (R02748, EC 2.4.2.1). Catalysed by purine-nucleoside phosphorylase: JR316_0013115.
- 3-Methyl-2-oxobutanoic acid <=> [Dihydrolipoyllysine-residue (2-methylpropanoyl)transferase] S-(2-methylpropanoyl)dihydrolipoyllysine. 3-Methyl-2-oxobutanoic acid + Enzyme N6-(lipoyl)lysine <=> [Dihydrolipoyllysine-residue (2-methylpropanoyl)transferase] S-(2-methylpropanoyl)dihydrolipoyllysine + CO2 (R01701, EC 1.2.4.4). Catalysed by 2-oxoisovalerate dehydrogenase E1 component subunit alpha: JR316_0007222; 2-oxoisovalerate dehydrogenase E1 component subunit beta: JR316_0003604.
- 2-Oxobutanoate <=> 2-(alpha-Hydroxypropyl)thiamine diphosphate. 2-Oxobutanoate + Thiamin diphosphate <=> 2-(alpha-Hydroxypropyl)thiamine diphosphate + CO2 (R10996, EC 1.2.4.4). Catalysed by 2-oxoisovalerate dehydrogenase E1 component subunit alpha: JR316_0007222; 2-oxoisovalerate dehydrogenase E1 component subunit beta: JR316_0003604.
- 2-(alpha-Hydroxypropyl)thiamine diphosphate <=> Enzyme N6-(S-propyldihydrolipoyl)lysine. 2-(alpha-Hydroxypropyl)thiamine diphosphate + Enzyme N6-(lipoyl)lysine <=> Enzyme N6-(S-propyldihydrolipoyl)lysine + Thiamin diphosphate (R10997, EC 1.2.4.4). Catalysed by 2-oxoisovalerate dehydrogenase E1 component subunit alpha: JR316_0007222; 2-oxoisovalerate dehydrogenase E1 component subunit beta: JR316_0003604.
- (S)-3-Methyl-2-oxopentanoic acid <=> [Dihydrolipoyllysine-residue (2-methylpropanoyl)transferase] S-(2-methylbutanoyl)dihydrolipoyllysine. (S)-3-Methyl-2-oxopentanoic acid + Enzyme N6-(lipoyl)lysine <=> [Dihydrolipoyllysine-residue (2-methylpropanoyl)transferase] S-(2-methylbutanoyl)dihydrolipoyllysine + CO2 (R04225, EC 1.2.4.4). Catalysed by 2-oxoisovalerate dehydrogenase E1 component subunit alpha: JR316_0007222; 2-oxoisovalerate dehydrogenase E1 component subunit beta: JR316_0003604.
- D-Fructose <=> D-Fructose 6-phosphate. ATP + D-Fructose <=> ADP + D-Fructose 6-phosphate (R00760, EC 2.7.1.1). Catalysed by hexokinase: JR316_0004984, JR316_0012877.
- D-Fructose 1-phosphate <=> Glycerone phosphate. D-Fructose 1-phosphate <=> Glycerone phosphate + D-Glyceraldehyde (R02568, EC 4.1.2.13). Catalysed by fructose-bisphosphate aldolase, class II: JR316_0005274, JR316_0012365.
- alpha-D-Glucose <=> beta-D-Glucose (R01602, EC 5.1.3.3). Catalysed by aldose 1-epimerase: JR316_0004486.
- beta-D-Glucose <=> beta-D-Glucose 6-phosphate. ATP + beta-D-Glucose <=> ADP + beta-D-Glucose 6-phosphate (R01600, EC 2.7.1.1). Catalysed by hexokinase: JR316_0004984, JR316_0012877.
